One subsystem of Nitrosomonas_europaea_ATCC_19718_SEED_model (chaplenf/microBiome-v3.4), a genome-scale metabolic model of Nitrosomonas europaea ATCC 19718: 9 reactions and 9 genes.
The model file names no subsystems; reactions are grouped by the subsystem or pathway that their identifiers have in BiGG, VMH, KEGG or MetaCyc, so a group may be only a fragment of its pathway.

1. beta-D-Glucose-6-phosphate:NADP+ 1-oxoreductase, EC 1.1.1.49
   NADP + beta-D-Glucose 6-phosphate <-> NADPH + H+ + 6-phospho-D-glucono-1-5-lactone  (cytosol)
   Genes: peg.384

2. 6-Phospho-D-glucono-1,5-lactone lactonohydrolase, EC 3.1.1.31
   H2O + 6-phospho-D-glucono-1-5-lactone <-> H+ + 6-Phospho-D-gluconate  (cytosol)
   Genes: peg.1622

3. 6-Phospho-D-gluconate:NADP+ 2-oxidoreductase (decarboxylating), EC 1.1.1.44
   NADP + 6-Phospho-D-gluconate -> NADPH + CO2 + D-Ribulose5-phosphate  (cytosol)
   Genes: peg.383

4. D-Ribose-5-phosphate ketol-isomerase, EC 5.3.1.6
   ribose-5-phosphate <-> D-Ribulose5-phosphate  (cytosol)
   Genes: peg.1672

5. D-Ribulose-5-phosphate 3-epimerase, EC 5.1.3.1
   D-Ribulose5-phosphate <-> D-Xylulose5-phosphate  (cytosol)
   Genes: peg.2051

6. D-Xylulose 5-phosphate D-glyceraldehyde-3-phosphate-lyase, EC 4.1.2.9
   Phosphate + H+ + D-Xylulose5-phosphate -> H2O + Glyceraldehyde3-phosphate + Acetylphosphate  (cytosol)
   Genes: peg.2038

7. Sedoheptulose-7-phosphate:D-glyceraldehyde-3-phosphate, EC 2.2.1.1
   Glyceraldehyde3-phosphate + Sedoheptulose7-phosphate <-> ribose-5-phosphate + D-Xylulose5-phosphate  (cytosol)
   Genes: peg.314

8. ATP:D-ribose-5-phosphate pyrophosphotransferase, EC 2.7.6.1
   ATP + ribose-5-phosphate <-> AMP + PRPP  (cytosol)
   Genes: peg.1749

9. Sedoheptulose-7-phosphate:D-glyceraldehyde-3-phosphate, EC 2.2.1.2
   Glyceraldehyde3-phosphate + Sedoheptulose7-phosphate <-> D-fructose-6-phosphate + D-Erythrose4-phosphate  (cytosol)
   Genes: peg.2039

Subsystem: Pentose phosphate pathway